Metabolic pathways - Dyadobacter sandarakinus (part 4 of 7)
KEGG pathway dsn01100
Organism: Dyadobacter sandarakinus (Prokaryotes > Bacteria > Bacteroidota > Dyadobacter)
Derived from the reference map by orthology, which does not show that the pathway is active here.
Only part of this genome's gene assignments is listed here.

Thiamine biosynthesis, prokaryotes, AIR (+ DXP/tyrosine) => TMP/TPP (module M00127, partly present)
(5) 2-[(2R,5Z)-2-Carboxy-4-methylthiazol-5(2H)-ylidene]ethyl phosphate <=> 2-(2-Carboxy-4-methylthiazol-5-yl)ethyl phosphate. Reaction R09977.
(6) New starting compound: Aminoimidazole ribotide <=> 4-Amino-2-methyl-5-(phosphooxymethyl)pyrimidine. Reaction R03472.
(7) 4-Amino-2-methyl-5-(phosphooxymethyl)pyrimidine <=> 4-Amino-5-hydroxymethyl-2-methylpyrimidine diphosphate. Reaction R04509 (thiD), as in step 3 of module M00899.
(8) 4-Amino-5-hydroxymethyl-2-methylpyrimidine diphosphate + 2-(2-Carboxy-4-methylthiazol-5-yl)ethyl phosphate <=> Thiamin monophosphate. 4-Amino-5-hydroxymethyl-2-methylpyrimidine diphosphate + 2-(2-Carboxy-4-methylthiazol-5-yl)ethyl phosphate <=> Thiamin monophosphate + Diphosphate + CO2 (R10712, EC 2.5.1.3). Catalysed by thiamine-phosphate pyrophosphorylase: HWI92_07590, thiE.
(9) Thiamin monophosphate <=> Thiamin diphosphate. ATP + Thiamin monophosphate <=> ADP + Thiamin diphosphate (R00617, EC 2.7.4.16). Catalysed by thiamine-monophosphate kinase: thiL (HWI92_19805).

Ascorbate biosynthesis, animals, glucose-1P => ascorbate (module M00129, partly present)
(1) D-Glucose 1-phosphate <=> UDP-glucose. Reaction R00289 (galU), as in step 3 of module M00549.
(2) UDP-glucose <=> UDP-glucuronate. UDP-glucose + H2O + 2 NAD+ <=> UDP-glucuronate + 2 NADH + 2 H+ (R00286, EC 1.1.1.22). Catalysed by UDPglucose 6-dehydrogenase: HWI92_00365, HWI92_14220.
(3) UDP-glucuronate <=> beta-D-Glucuronoside. Reaction R01383.
(4) beta-D-Glucuronoside <=> D-Glucuronate. H2O + beta-D-Glucuronoside <=> D-Glucuronate + Alcohol (R01478, EC 3.2.1.31). Catalysed by beta-glucuronidase: HWI92_02020.
(5) D-Glucuronate <=> L-Gulonate. Reaction R01481.
(6) L-Gulonate <=> L-Gulono-1,4-lactone. L-Gulono-1,4-lactone + H2O <=> L-Gulonate (R02933, EC 3.1.1.17). Catalysed by gluconolactonase: HWI92_09085, HWI92_22835.
(7) L-Gulono-1,4-lactone => Ascorbate. Reaction R03184 then R00647 or R10053.

Glucuronate degradation, glucuronate => pyruvate + glyceraldehyde-3P (module M00061, partly present)
(1) D-Glucuronate <=> D-Fructuronate (R01482, EC 5.3.1.12). Catalysed by glucuronate isomerase: uxaC.
(2) D-Fructuronate <=> D-Mannonate. Reaction R02454.
(3) D-Mannonate <=> 2-Dehydro-3-deoxy-D-gluconate. D-Mannonate <=> 2-Dehydro-3-deoxy-D-gluconate + H2O (R05606, EC 4.2.1.8). Catalysed by mannonate dehydratase: uxuA (HWI92_16210), uxuA (HWI92_17335); mannonate dehydratase: HWI92_00665.
(4) 2-Dehydro-3-deoxy-D-gluconate <=> 2-Dehydro-3-deoxy-6-phospho-D-gluconate. Reaction R01541 (HWI92_17325), as in step 4 of module M00631.
(5) 2-Dehydro-3-deoxy-6-phospho-D-gluconate <=> Pyruvate + D-Glyceraldehyde 3-phosphate. Reaction R05605 (HWI92_00705, HWI92_17320), as in step 5 of module M00631.

Pantothenate biosynthesis, valine/L-aspartate => pantothenate (module M00119, partly present)
(1) L-Valine <=> 3-Methyl-2-oxobutanoic acid. Reaction R01214 (HWI92_21525), as in step 5 of module M00019.
(2) 3-Methyl-2-oxobutanoic acid <=> 2-Dehydropantoate. 5,10-Methylenetetrahydrofolate + 3-Methyl-2-oxobutanoic acid + H2O <=> Tetrahydrofolate + 2-Dehydropantoate (R01226, EC 2.1.2.11). Catalysed by 3-methyl-2-oxobutanoate hydroxymethyltransferase: panB (HWI92_19115).
(3) 2-Dehydropantoate <=> (R)-Pantoate. Reaction R02472.
(4) New starting compound: L-Aspartate <=> beta-Alanine. L-Aspartate <=> beta-Alanine + CO2 (R00489, EC 4.1.1.11). Catalysed by aspartate 1-decarboxylase: HWI92_22575.
(5) (R)-Pantoate + beta-Alanine <=> Pantothenate. ATP + (R)-Pantoate + beta-Alanine <=> AMP + Diphosphate + Pantothenate (R02473, EC 6.3.2.1). Catalysed by pantoate--beta-alanine ligase: HWI92_22585.

Galactonate degradation, De Ley-Doudoroff pathway, galactonate => glycerate-3P (module M00552, partly present)
(1) D-Galactonate <=> 2-Dehydro-3-deoxy-D-galactonate. D-Galactonate <=> 2-Dehydro-3-deoxy-D-galactonate + H2O (R03033, EC 4.2.1.6). Catalysed by galactonate dehydratase: HWI92_00675, dgoD (HWI92_00680), dgoD (HWI92_17075).
(2) 2-Dehydro-3-deoxy-D-galactonate <=> 2-Dehydro-3-deoxy-6-phospho-D-galactonate. ATP + 2-Dehydro-3-deoxy-D-galactonate <=> ADP + 2-Dehydro-3-deoxy-6-phospho-D-galactonate (R03387, EC 2.7.1.58). Catalysed by 2-dehydro-3-deoxygalactonokinase: HWI92_00700.
(3) 2-Dehydro-3-deoxy-6-phospho-D-galactonate <=> D-Glyceraldehyde 3-phosphate. Reaction R01064.
(4) D-Glyceraldehyde 3-phosphate <=> 3-Phospho-D-glyceroyl phosphate. Reaction R01061 (gap), as in step 6 of module M00001.
(5) 3-Phospho-D-glyceroyl phosphate <=> 3-Phospho-D-glycerate. Reaction R01512 (HWI92_24110), as in step 7 of module M00001.

Trehalose biosynthesis, D-glucose-1P => trehalose (module M00565, partly present)
(1) D-Glucose 1-phosphate <=> ADP-glucose. Reaction R00948.
(2) ADP-glucose <=> Amylose. ADP-glucose + Amylose <=> ADP + Amylose (R02421, EC 2.4.1.21). Catalysed by starch synthase: HWI92_22590.
(3) Amylose <=> Starch (R02110, EC 2.4.1.18). Catalysed by 1,4-alpha-glucan branching enzyme: glgB (HWI92_00795), HWI92_01080, glgB (HWI92_03345).
(4) Starch <=> Maltodextrin. Starch + n H2O <=> (n+1) Maltodextrin (R11261, EC 3.2.1.68). Catalysed by isoamylase: glgX (HWI92_02955), glgX (HWI92_03825).
(5) Maltodextrin <=> 1-alpha-D-[(1->4)-alpha-D-Glucosyl](n-1)-alpha-D-glucopyranoside. Reaction R01824.
(6) 1-alpha-D-[(1->4)-alpha-D-Glucosyl](n-1)-alpha-D-glucopyranoside <=> alpha,alpha-Trehalose. 1-alpha-D-[(1->4)-alpha-D-Glucosyl](n-1)-alpha-D-glucopyranoside + H2O <=> alpha,alpha-Trehalose + Maltodextrin (R11256, EC 3.2.1.141). Catalysed by maltooligosyltrehalose trehalohydrolase: treZ (HWI92_02960).

Pyrimidine deoxyribonucleotide biosynthesis, UDP => dTTP (module M00938, partly present)
(1) UDP <=> dUDP. Reaction R02018 (HWI92_18770, HWI92_21720, HWI92_21600), as in step 7 of module M00053.
(2) dUDP <=> dUTP. Reaction R02331 (HWI92_15865), as in step 8 of module M00053.
(3) dUTP <=> dUMP. Reaction R02100.
(4) dUMP <=> dTMP. dUMP + 5,10-Methylenetetrahydrofolate <=> Dihydrofolate + dTMP (R02101, EC 2.1.1.45). Catalysed by thymidylate synthase: HWI92_12990.
(5) dTMP <=> dTDP. Reaction R02094.
(6) dTDP <=> dTTP. ATP + dTDP <=> ADP + dTTP (R02093, EC 2.7.4.6). Catalysed by nucleoside-diphosphate kinase: HWI92_15865.

Phenylalanine biosynthesis, chorismate => phenylpyruvate => phenylalanine (module M00024, partly present)
(1) Chorismate <=> Prephenate (R01715, EC 5.4.99.5). Catalysed by chorismate mutase: HWI92_15805; chorismate mutase / prephenate dehydratase: pheA (HWI92_23825).
(2) Prephenate <=> Phenylpyruvate. Prephenate <=> Phenylpyruvate + H2O + CO2 (R01373, EC 4.2.1.51). Catalysed by chorismate mutase / prephenate dehydratase: pheA.
(3) Phenylpyruvate <=> L-Phenylalanine. L-Phenylalanine + 2-Oxoglutarate <=> Phenylpyruvate + L-Glutamate (R00694, EC 2.6.1.1, 2.6.1.9). Catalysed by aspartate aminotransferase: HWI92_19440; histidinol-phosphate aminotransferase: HWI92_05135, hisC, HWI92_24430.

Tyrosine biosynthesis, chorismate => HPP => tyrosine (module M00025, partly present)
(1) Chorismate <=> Prephenate. Reaction R01715 (HWI92_15805, pheA), as in step 1 of module M00024.
(2) Prephenate <=> 3-(4-Hydroxyphenyl)pyruvate. Prephenate + NAD+ <=> 3-(4-Hydroxyphenyl)pyruvate + CO2 + NADH + H+ (R01728, EC 1.3.1.12). Catalysed by prephenate dehydrogenase: HWI92_14810.
(3) 3-(4-Hydroxyphenyl)pyruvate <=> L-Tyrosine. L-Tyrosine + 2-Oxoglutarate <=> 3-(4-Hydroxyphenyl)pyruvate + L-Glutamate (R00734, EC 2.6.1.1, 2.6.1.9). Catalysed by aspartate aminotransferase: HWI92_19440; histidinol-phosphate aminotransferase: HWI92_05135, hisC, HWI92_24430.

Coenzyme M biosynthesis (module M00358, partly present)
(1) Phosphoenolpyruvate <=> (2R)-O-Phospho-3-sulfolactate. (2R)-O-Phospho-3-sulfolactate <=> Sulfite + Phosphoenolpyruvate (R07476, EC 4.4.1.19). Catalysed by phosphosulfolactate synthase: HWI92_15595.
(2) (2R)-O-Phospho-3-sulfolactate <=> (2R)-3-Sulfolactate. (2R)-O-Phospho-3-sulfolactate + H2O <=> (2R)-3-Sulfolactate + Orthophosphate (R05789, EC 3.1.3.71). Catalysed by 2-phosphosulfolactate phosphatase: HWI92_22545.
(3) (2R)-3-Sulfolactate <=> 3-Sulfopyruvate. (2R)-3-Sulfolactate + NAD+ <=> 3-Sulfopyruvate + NADH + H+ (R07136, EC 1.1.1.37). Catalysed by malate dehydrogenase: mdh.
(4) 3-Sulfopyruvate <=> Sulfoacetaldehyde. Reaction R05774.
(5) Sulfoacetaldehyde <=> Coenzyme M. Reaction R09153.

Methionine degradation (module M00035, partly present)
(1) L-Methionine <=> S-Adenosyl-L-methionine. Orthophosphate + Diphosphate + S-Adenosyl-L-methionine <=> ATP + L-Methionine + H2O (R00177, EC 2.5.1.6). Catalysed by S-adenosylmethionine synthetase: HWI92_15125.
(2) S-Adenosyl-L-methionine <=> S-Adenosyl-L-homocysteine. S-Adenosyl-L-methionine + DNA cytosine <=> S-Adenosyl-L-homocysteine + 5-Methylcytosine in DNA (R04858, EC 2.1.1.37). Catalysed by DNA (cytosine-5)-methyltransferase 1: HWI92_17720.
(3) S-Adenosyl-L-homocysteine <=> L-Homocysteine. S-Adenosyl-L-homocysteine + H2O <=> Adenosine + L-Homocysteine (R00192, EC 3.13.2.1). Catalysed by adenosylhomocysteinase: HWI92_15290.
(4) L-Serine + L-Homocysteine <=> L-Cystathionine. Reaction R01290.

C1-unit interconversion, prokaryotes (module M00140, partly present)
(1) Tetrahydrofolate <=> 5,10-Methylenetetrahydrofolate. Reaction R00945 (HWI92_18890), as in step 1 of module M00346.
(2) 5,10-Methylenetetrahydrofolate <=> 5,10-Methenyltetrahydrofolate. 5,10-Methylenetetrahydrofolate + NADP+ <=> 5,10-Methenyltetrahydrofolate + NADPH (R01220, EC 1.5.1.5). Catalysed by methylenetetrahydrofolate dehydrogenase (NADP+) / methenyltetrahydrofolate cyclohydrolase: HWI92_02830.
(3) 5,10-Methenyltetrahydrofolate <=> 10-Formyltetrahydrofolate. 5,10-Methenyltetrahydrofolate + H2O <=> 10-Formyltetrahydrofolate + H+ (R01655, EC 3.5.4.9). Catalysed by methylenetetrahydrofolate dehydrogenase (NADP+) / methenyltetrahydrofolate cyclohydrolase: HWI92_02830.
(4) 10-Formyltetrahydrofolate <=> Tetrahydrofolate. Reaction R00943.

Assimilatory sulfate reduction, sulfate => H2S (module M00176, partly present)
(1) Sulfate <=> Adenylyl sulfate. ATP + Sulfate <=> Diphosphate + Adenylyl sulfate (R00529, EC 2.7.7.4). Catalysed by sulfate adenylyltransferase subunit 1: HWI92_24480; sulfate adenylyltransferase subunit 2: cysD (HWI92_24485).
(2) Adenylyl sulfate <=> 3'-Phosphoadenylyl sulfate. Reaction R00509.
(3) 3'-Phosphoadenylyl sulfate <=> Sulfite. Thioredoxin + 3'-Phosphoadenylyl sulfate <=> Thioredoxin disulfide + Sulfite + Adenosine 3',5'-bisphosphate (R02021, EC 1.8.4.8). Catalysed by phosphoadenosine phosphosulfate reductase: HWI92_24490.
(4) Sulfite <=> Hydrogen sulfide. Hydrogen sulfide + 6 Oxidized ferredoxin + 3 H2O <=> Sulfite + 6 Reduced ferredoxin + 6 H+ (R00859, EC 1.8.7.1). Catalysed by sulfite reductase (ferredoxin): HWI92_24475.

Galactose degradation, Leloir pathway, galactose => alpha-D-glucose-1P (module M00632, partly present)
(1) D-Galactose <=> alpha-D-Galactose (R10619, EC 5.1.3.3). Catalysed by aldose 1-epimerase: HWI92_12830, HWI92_23530.
(2) alpha-D-Galactose <=> alpha-D-Galactose 1-phosphate. ATP + alpha-D-Galactose <=> ADP + alpha-D-Galactose 1-phosphate (R01092, EC 2.7.1.6). Catalysed by galactokinase: HWI92_03225, galK (HWI92_23535).
(3) alpha-D-Galactose 1-phosphate + UDP-glucose <=> UDP-alpha-D-galactose + D-Glucose 1-phosphate. Reaction R00955.
(4) UDP-alpha-D-galactose <=> UDP-glucose. Reaction R00291 (HWI92_22030, galE), as in step 1 of module M01004.

Hydroxyproline degradation, trans-4-hydroxy-L-proline => 2-oxoglutarate (module M00948, partly present)
(1) Hydroxyproline <=> cis-4-Hydroxy-D-proline (R03296, EC 5.1.1.8). Catalysed by 4-hydroxyproline epimerase: HWI92_16325.
(2) cis-4-Hydroxy-D-proline <=> 1-Pyrroline-4-hydroxy-2-carboxylate. Reaction R11428.
(3) 1-Pyrroline-4-hydroxy-2-carboxylate <=> 2,5-Dioxopentanoate. 1-Pyrroline-4-hydroxy-2-carboxylate + H2O <=> 2,5-Dioxopentanoate + Ammonia (R02280, EC 3.5.4.22). Catalysed by 1-pyrroline-4-hydroxy-2-carboxylate deaminase: HWI92_16335.
(4) 2,5-Dioxopentanoate <=> 2-Oxoglutarate. 2,5-Dioxopentanoate + NADP+ + H2O <=> 2-Oxoglutarate + NADPH + H+ (R00264, EC 1.2.1.26, 1.2.1.3). Catalysed by aldehyde dehydrogenase (NAD+): HWI92_06425; 2,5-dioxopentanoate dehydrogenase: HWI92_09365, HWI92_16330.

Guanine ribonucleotide degradation, GMP => Urate (module M00959, partly present)
(1) GMP <=> Guanosine. GMP + H2O <=> Guanosine + Orthophosphate (R01227, EC 3.1.3.5). Catalysed by 5'-nucleotidase: HWI92_06000; 5'/3'-nucleotidase: surE.
(2) Guanosine <=> Guanine. Guanosine + Orthophosphate <=> Guanine + alpha-D-Ribose 1-phosphate (R02147, EC 2.4.2.1). Catalysed by purine-nucleoside/S-methyl-5'-thioadenosine phosphorylase / adenosine deaminase: pgeF.
(3) Guanine <=> Xanthine. Reaction R01676.
(4) Xanthine <=> Urate. Reaction R02103 (HWI92_03675, HWI92_04220, HWI92_02665, HWI92_03670, HWI92_04215, HWI92_02660), as in step 7 of module M00958.

GDP-DDmanHep biosynthesis, sedoheptulose-7P => GDP-DDmanHep (module M01028, partly present)
(1) Sedoheptulose 7-phosphate <=> D-glycero-alpha-D-manno-Heptose 7-phosphate (R09769, EC 5.3.1.28). Catalysed by D-sedoheptulose 7-phosphate isomerase: lpcA.
(2) D-glycero-alpha-D-manno-Heptose 7-phosphate <=> D-glycero-alpha-D-manno-Heptose 1,7-bisphosphate. D-glycero-alpha-D-manno-Heptose 7-phosphate + ATP <=> D-glycero-alpha-D-manno-Heptose 1,7-bisphosphate + ADP (R09770, EC 2.7.1.168). Catalysed by D-glycero-alpha-D-manno-heptose-7-phosphate kinase: HWI92_22175.
(3) D-glycero-alpha-D-manno-Heptose 1,7-bisphosphate <=> D-glycero-alpha-D-manno-Heptose 1-phosphate. D-glycero-alpha-D-manno-Heptose 1,7-bisphosphate + H2O <=> D-glycero-alpha-D-manno-Heptose 1-phosphate + Orthophosphate (R09771, EC 3.1.3.83). Catalysed by D-glycero-D-manno-heptose 1,7-bisphosphate phosphatase: HWI92_20920.
(4) D-glycero-alpha-D-manno-Heptose 1-phosphate <=> GDP-D-glycero-alpha-D-manno-heptose. Reaction R09772.

Serine biosynthesis, glycerate-3P => serine (module M00020, partly present)
(1) 3-Phospho-D-glycerate <=> 3-Phosphonooxypyruvate. 3-Phospho-D-glycerate + NAD+ <=> 3-Phosphonooxypyruvate + NADH + H+ (R01513, EC 1.1.1.95). Catalysed by D-3-phosphoglycerate dehydrogenase / 2-oxoglutarate reductase: HWI92_03020, serA (HWI92_22445).
(2) 3-Phosphonooxypyruvate <=> O-Phospho-L-serine. O-Phospho-L-serine + 2-Oxoglutarate <=> 3-Phosphonooxypyruvate + L-Glutamate (R04173, EC 2.6.1.52). Catalysed by phosphoserine aminotransferase: HWI92_22450.
(3) O-Phospho-L-serine <=> L-Serine. Reaction R00582.

Assimilatory nitrate reduction, nitrate => ammonia (module M00531, partly present)
(1) Nitrate <=> Nitrite. Nitrite + H2O + 2 Oxidized ferredoxin <=> Nitrate + 2 Reduced ferredoxin (R00791, EC 1.7.7.2). Catalysed by ferredoxin-nitrate reductase: HWI92_06505.
(2) Nitrite <=> Ammonia. Ammonia + 3 NAD+ + 2 H2O <=> Nitrite + 3 NADH + 3 H+ (R00787, EC 1.7.1.15). Catalysed by nitrite reductase (NADH) large subunit: nirB (HWI92_06525); nitrite reductase (NADH) small subunit: nirD (HWI92_06530).

Glycogen degradation, glycogen => glucose-6P (module M00855, partly present)
(1) Starch <=> D-Glucose 1-phosphate. Starch + Orthophosphate <=> Amylose + D-Glucose 1-phosphate (R02111, EC 2.4.1.1). Catalysed by glycogen phosphorylase: glgP (HWI92_21910).
(2) D-Glucose 1-phosphate <=> D-Glucose 6-phosphate (R08639, EC 5.4.2.2). Catalysed by phosphoglucomutase: HWI92_13295.

UDP-GalNAcA biosynthesis, UDP-GlcNAc => UDP-GalNAcA (module M01036, partly present)
(1) UDP-N-acetyl-alpha-D-glucosamine <=> UDP-N-acetyl-2-amino-2-deoxy-D-glucuronate. UDP-N-acetyl-alpha-D-glucosamine + 2 NAD+ + H2O <=> UDP-N-acetyl-2-amino-2-deoxy-D-glucuronate + 2 NADH + 2 H+ (R00421, EC 1.1.1.136). Catalysed by UDP-N-acetyl-D-glucosamine/UDP-N-acetyl-D-galactosamine dehydrogenase: HWI92_13930.
(2) UDP-N-acetyl-2-amino-2-deoxy-D-glucuronate <=> UDP-N-acetyl-D-galactosaminuronic acid. Reaction R08706.
(3) From the substrate of step 1: UDP-N-acetyl-alpha-D-glucosamine <=> UDP-N-acetyl-D-galactosamine. Reaction R00418.
(4) UDP-N-acetyl-D-galactosamine <=> UDP-N-acetyl-D-galactosaminuronic acid. UDP-N-acetyl-D-galactosamine + 2 NAD+ + H2O <=> UDP-N-acetyl-D-galactosaminuronic acid + 2 NADH + 2 H+ (R06894, EC 1.1.1.-). Catalysed by UDP-N-acetyl-D-glucosamine/UDP-N-acetyl-D-galactosamine dehydrogenase: HWI92_13930.

Zeaxanthin biosynthesis, lycopene => beta-carotene => zeaxanthin (module M01045, partly present)
(1) Lycopene <=> gamma-Carotene. Reaction R05341.
(2) gamma-Carotene <=> beta-Carotene. Reaction R03824.
(3) beta-Carotene => beta-Cryptoxanthin. beta-Carotene + 2 Reduced ferredoxin + H+ + Oxygen <=> beta-Cryptoxanthin + 2 Oxidized ferredoxin + H2O (R07558, EC 1.14.15.24). Catalysed by beta-carotene 3-hydroxylase: HWI92_08675.
(4) beta-Cryptoxanthin => Zeaxanthin. beta-Cryptoxanthin + 2 Reduced ferredoxin + H+ + Oxygen <=> Zeaxanthin + 2 Oxidized ferredoxin + H2O (R07559, EC 1.14.15.24). Catalysed by beta-carotene 3-hydroxylase: HWI92_08675.

Further reactions
* (S)-3-Hydroxyhexadecanoyl-CoA <=> 3-Oxopalmitoyl-CoA. (S)-3-Hydroxyhexadecanoyl-CoA + NAD+ <=> 3-Oxopalmitoyl-CoA + NADH + H+ (R04737, EC 1.1.1.35). Catalysed by 3-hydroxyacyl-CoA dehydrogenase: HWI92_18705.
* 3-Oxopalmitoyl-CoA <=> Tetradecanoyl-CoA + Acetyl-CoA. Tetradecanoyl-CoA + Acetyl-CoA <=> CoA + 3-Oxopalmitoyl-CoA (R03991, EC 2.3.1.16). Catalysed by acetyl-CoA acyltransferase: HWI92_19770.
* (S)-3-Hydroxytetradecanoyl-CoA <=> 3-Oxotetradecanoyl-CoA. (S)-3-Hydroxytetradecanoyl-CoA + NAD+ <=> 3-Oxotetradecanoyl-CoA + NADH (R04739, EC 1.1.1.35). Catalysed by 3-hydroxyacyl-CoA dehydrogenase: HWI92_18705.
* 3-Oxotetradecanoyl-CoA <=> Lauroyl-CoA + Acetyl-CoA. Lauroyl-CoA + Acetyl-CoA <=> CoA + 3-Oxotetradecanoyl-CoA (R03858, EC 2.3.1.16). Catalysed by acetyl-CoA acyltransferase: HWI92_19770.
* (S)-3-Hydroxydodecanoyl-CoA <=> 3-Oxododecanoyl-CoA. (S)-3-Hydroxydodecanoyl-CoA + NAD+ <=> 3-Oxododecanoyl-CoA + NADH + H+ (R04741, EC 1.1.1.35). Catalysed by 3-hydroxyacyl-CoA dehydrogenase: HWI92_18705.
* 3-Oxododecanoyl-CoA <=> Decanoyl-CoA + Acetyl-CoA. Decanoyl-CoA + Acetyl-CoA <=> CoA + 3-Oxododecanoyl-CoA (R04742, EC 2.3.1.16). Catalysed by acetyl-CoA acyltransferase: HWI92_19770.
* (S)-Hydroxydecanoyl-CoA <=> 3-Oxodecanoyl-CoA. (S)-Hydroxydecanoyl-CoA + NAD+ <=> 3-Oxodecanoyl-CoA + NADH + H+ (R04743, EC 1.1.1.35). Catalysed by 3-hydroxyacyl-CoA dehydrogenase: HWI92_18705.
* 3-Oxodecanoyl-CoA <=> Octanoyl-CoA + Acetyl-CoA. Octanoyl-CoA + Acetyl-CoA <=> CoA + 3-Oxodecanoyl-CoA (R03778, EC 2.3.1.16). Catalysed by acetyl-CoA acyltransferase: HWI92_19770.
* (S)-3-Hydroxyoctanoyl-CoA <=> 3-Oxooctanoyl-CoA. (S)-3-Hydroxyoctanoyl-CoA + NAD+ <=> 3-Oxooctanoyl-CoA + NADH + H+ (R04745, EC 1.1.1.35). Catalysed by 3-hydroxyacyl-CoA dehydrogenase: HWI92_18705.
* 3-Oxooctanoyl-CoA <=> Hexanoyl-CoA + Acetyl-CoA. Hexanoyl-CoA + Acetyl-CoA <=> CoA + 3-Oxooctanoyl-CoA (R04747, EC 2.3.1.16). Catalysed by acetyl-CoA acyltransferase: HWI92_19770.
* (S)-Hydroxyhexanoyl-CoA <=> 3-Oxohexanoyl-CoA. (S)-Hydroxyhexanoyl-CoA + NAD+ <=> 3-Oxohexanoyl-CoA + NADH + H+ (R04748, EC 1.1.1.35). Catalysed by 3-hydroxyacyl-CoA dehydrogenase: HWI92_18705.
* 3-Oxohexanoyl-CoA <=> Butanoyl-CoA + Acetyl-CoA. Acetyl-CoA + Butanoyl-CoA <=> CoA + 3-Oxohexanoyl-CoA (R01177, EC 2.3.1.16, 2.3.1.9). Catalysed by acetyl-CoA C-acetyltransferase: HWI92_09105; acetyl-CoA acyltransferase: HWI92_19770.
* (S)-3-Hydroxybutanoyl-CoA <=> Acetoacetyl-CoA. (S)-3-Hydroxybutanoyl-CoA + NAD+ <=> Acetoacetyl-CoA + NADH + H+ (R01975, EC 1.1.1.35). Catalysed by 3-hydroxyacyl-CoA dehydrogenase: HWI92_18705.
* Acetoacetyl-CoA <=> Acetyl-CoA. 2 Acetyl-CoA <=> CoA + Acetoacetyl-CoA (R00238, EC 2.3.1.16, 2.3.1.9). Catalysed by acetyl-CoA C-acetyltransferase: HWI92_09105; acetyl-CoA acyltransferase: HWI92_19770.
* Catechol <=> 2-Hydroxymuconate semialdehyde. Catechol + Oxygen <=> 2-Hydroxymuconate semialdehyde (R00816, EC 1.13.11.2). Catalysed by catechol 2,3-dioxygenase: HWI92_01460.
* 4-Methylcatechol <=> 2-Hydroxy-5-methyl-cis,cis-muconic semialdehyde. 4-Methylcatechol + Oxygen <=> 2-Hydroxy-5-methyl-cis,cis-muconic semialdehyde (R05295, EC 1.13.11.2). Catalysed by catechol 2,3-dioxygenase: HWI92_01460.
* 3-Oxo-OPC8-CoA <=> OPC6-CoA. OPC6-CoA + Acetyl-CoA <=> CoA + 3-Oxo-OPC8-CoA (R07891, EC 2.3.1.16). Catalysed by acetyl-CoA acyltransferase: HWI92_19770.
* 3-Oxo-OPC6-CoA <=> OPC4-CoA. OPC4-CoA + Acetyl-CoA <=> CoA + 3-Oxo-OPC6-CoA (R07895, EC 2.3.1.16). Catalysed by acetyl-CoA acyltransferase: HWI92_19770.
* 3-Oxo-OPC4-CoA <=> (+)-7-Isojasmonic acid CoA. (+)-7-Isojasmonic acid CoA + Acetyl-CoA <=> CoA + 3-Oxo-OPC4-CoA (R07899, EC 2.3.1.16). Catalysed by acetyl-CoA acyltransferase: HWI92_19770.
* 2-Oxoglutarate <=> L-Glutamate. L-Glutamate + NADP+ + H2O <=> 2-Oxoglutarate + Ammonia + NADPH + H+ (R00248, EC 1.4.1.13, 1.4.1.3). Catalysed by glutamate dehydrogenase (NAD(P)+): HWI92_20980; glutamate synthase (NADPH) large chain: gltB (HWI92_09700); glutamate synthase (NADPH) small chain: HWI92_09695.
* D-Erythrose 4-phosphate + Glycerone phosphate <=> Sedoheptulose 1,7-bisphosphate. Sedoheptulose 1,7-bisphosphate <=> Glycerone phosphate + D-Erythrose 4-phosphate (R01829, EC 4.1.2.13). Catalysed by fructose-bisphosphate aldolase, class II: HWI92_09910, fbaA.
* 5'-Methylthioadenosine <=> 5-Methylthio-D-ribose. 5'-Methylthioadenosine + H2O <=> Adenine + 5-Methylthio-D-ribose (R01401, EC 3.2.2.9). Catalysed by adenosylhomocysteine nucleosidase: HWI92_02635.
* 5-Methylthio-D-ribose <=> S-Methyl-5-thio-D-ribose 1-phosphate. ATP + 5-Methylthio-D-ribose <=> ADP + S-Methyl-5-thio-D-ribose 1-phosphate (R04143, EC 2.7.1.100). Catalysed by 5-methylthioribose kinase: HWI92_11645.
* 5'-Methylthioadenosine <=> S-Methyl-5-thio-D-ribose 1-phosphate. 5'-Methylthioadenosine + Orthophosphate <=> Adenine + S-Methyl-5-thio-D-ribose 1-phosphate (R01402, EC 2.4.2.28). Catalysed by purine-nucleoside/S-methyl-5'-thioadenosine phosphorylase / adenosine deaminase: pgeF.
* (S)-2-Hydroxyglutarate <=> 2-Oxoglutarate. (S)-2-Hydroxyglutarate + Quinone <=> 2-Oxoglutarate + Hydroquinone (R12217, EC 1.1.5.13). Catalysed by (S)-2-hydroxyglutarate dehydrogenase: lhgO (HWI92_19985).
* 2-Methoxy-6-all-trans-polyprenyl-1,4-benzoquinol <=> 5-Methoxy-2-methyl-3-(all-trans-polyprenyl)benzene-1,4-diol. S-Adenosyl-L-methionine + 2-Methoxy-6-all-trans-polyprenyl-1,4-benzoquinol <=> S-Adenosyl-L-homocysteine + 5-Methoxy-2-methyl-3-(all-trans-polyprenyl)benzene-1,4-diol (R09737, EC 2.1.1.201). Catalysed by demethylmenaquinone methyltransferase / 2-methoxy-6-polyprenyl-1,4-benzoquinol methylase: ubiE.
* D-Xylulose <=> D-Xylulose 5-phosphate. ATP + D-Xylulose <=> ADP + D-Xylulose 5-phosphate (R01639, EC 2.7.1.17). Catalysed by xylulokinase: HWI92_17390.
* Cob(II)yrinate a,c diamide <=> Adenosyl cobyrinate a,c diamide. 2 ATP + 2 Cob(II)yrinate a,c diamide + [Reduced NADPH---hemoprotein reductase] <=> 2 Triphosphate + 2 Adenosyl cobyrinate a,c diamide + [Oxidized NADPH---hemoprotein reductase] (R12184, EC 2.5.1.17). Catalysed by cob(I)alamin adenosyltransferase: HWI92_21530.
* (GlcA)2 (GlcNAc)2 (S)2 <=> (GlcA)2 (GlcNAc)1 (S)2. G13038 + H2O <=> G13039 + N-Acetyl-D-glucosamine (R07816, EC 3.2.1.50). Catalysed by alpha-N-acetylglucosaminidase: HWI92_11280.
* (GlcA)2 (GlcNAc)1 (S)1 <=> (GlcA)1 (GlcNAc)1 (S)1. G13040 + H2O <=> G09660 + D-Glucuronate (R07818, EC 3.2.1.31). Catalysed by beta-glucuronidase: HWI92_02020.
* Phenylacetic acid <=> Phenylacetyl-CoA. ATP + Phenylacetic acid + CoA <=> AMP + Diphosphate + Phenylacetyl-CoA (R02539, EC 6.2.1.30). Catalysed by phenylacetate-CoA ligase: HWI92_25140.
* Phenylacetyl-CoA <=> 2-(1,2-Epoxy-1,2-dihydrophenyl)acetyl-CoA. Phenylacetyl-CoA + Oxygen + NADPH + H+ <=> 2-(1,2-Epoxy-1,2-dihydrophenyl)acetyl-CoA + H2O + NADP+ (R09838, EC 1.14.13.149). Catalysed by ring-1,2-phenylacetyl-CoA epoxidase subunit PaaE: HWI92_13555.
* (3S)-3-Hydroxyadipyl-CoA <=> 3-Oxoadipyl-CoA. (3S)-3-Hydroxyadipyl-CoA + NAD+ <=> 3-Oxoadipyl-CoA + NADH + H+ (R06941, EC 1.1.1.157). Catalysed by 3-hydroxybutyryl-CoA dehydrogenase: HWI92_10065.
* 3-Oxoadipyl-CoA <=> Succinyl-CoA. Succinyl-CoA + Acetyl-CoA <=> CoA + 3-Oxoadipyl-CoA (R00829, EC 2.3.1.16). Catalysed by acetyl-CoA acyltransferase: HWI92_19770.
* Coproporphyrin III <=> Fe-coproporphyrin III. Fe-coproporphyrin III + 2 H+ <=> Coproporphyrin III + Fe2+ (R11329, EC 4.99.1.9). Catalysed by protoporphyrin/coproporphyrin ferrochelatase: hemH.
* (Z)-But-2-ene-1,2,3-tricarboxylate <=> (2S,3R)-3-Hydroxybutane-1,2,3-tricarboxylate. (2S,3R)-3-Hydroxybutane-1,2,3-tricarboxylate <=> (Z)-But-2-ene-1,2,3-tricarboxylate + H2O (R04425, EC 4.2.1.99). Catalysed by aconitate hydratase A / 2-methylisocitrate dehydratase: HWI92_02845.
* L-Leucine <=> 4-Methyl-2-oxopentanoate. L-Leucine + 2-Oxoglutarate <=> 4-Methyl-2-oxopentanoate + L-Glutamate (R01090, EC 2.6.1.42). Catalysed by branched-chain amino acid aminotransferase: HWI92_21525.
* (S)-3-Hydroxy-3-methylglutaryl-CoA <=> Acetoacetate. (S)-3-Hydroxy-3-methylglutaryl-CoA <=> Acetyl-CoA + Acetoacetate (R01360, EC 4.1.3.4). Catalysed by hydroxymethylglutaryl-CoA lyase: HWI92_15790.
* L-Galactose <=> L-Galactono-1,4-lactone. L-Galactose + NAD+ <=> L-Galactono-1,4-lactone + NADH + H+ (R07675, EC 1.1.1.122). Catalysed by D-threo-aldose 1-dehydrogenase: HWI92_06445.
* Oxaloacetate <=> L-Aspartate. L-Aspartate + 2-Oxoglutarate <=> Oxaloacetate + L-Glutamate (R00355, EC 2.6.1.1). Catalysed by aspartate aminotransferase: HWI92_19440.
* Pyruvate <=> L-Alanine. L-Alanine + 2-Oxoglutarate <=> Pyruvate + L-Glutamate (R00258, EC 2.6.1.2). Catalysed by alanine-synthesizing transaminase: HWI92_24010.
* Coenzyme M 7-mercaptoheptanoylthreonine-phosphate heterodisulfide <=> Coenzyme B + Coenzyme M. Coenzyme M 7-mercaptoheptanoylthreonine-phosphate heterodisulfide + Dihydromethanophenazine <=> Coenzyme B + Coenzyme M + Methanophenazine (R04540, EC 1.8.98.1). Catalysed by heterodisulfide reductase subunit D: HWI92_17800.
* 1-Deoxypentalenate <=> 1-Deoxy-11beta-hydroxypentalenate. 1-Deoxypentalenate + 2-Oxoglutarate + Oxygen <=> 1-Deoxy-11beta-hydroxypentalenate + Succinate + CO2 (R10157, EC 1.14.11.35). Catalysed by 1-deoxypentalenic acid 11beta-hydroxylase: HWI92_19215.
* Anthraniloyl-CoA <=> 2-Methylquinolin-4-ol. Anthraniloyl-CoA + 2 Malonyl-CoA <=> 2-Methylquinolin-4-ol + 3 CO2 + 3 CoA (R12049, EC 2.3.1.-). Catalysed by acyl carrier protein: HWI92_18260.
* Indoleglycerol phosphate <=> Indole. Indoleglycerol phosphate <=> Indole + D-Glyceraldehyde 3-phosphate (R02340, EC 4.2.1.20). Catalysed by tryptophan synthase alpha chain: HWI92_18980; tryptophan synthase beta chain: trpB.
* Acetyl phosphate <=> Acetyl-CoA. Acetyl-CoA + Orthophosphate <=> CoA + Acetyl phosphate (R00230, EC 2.3.1.8). Catalysed by phosphate acetyltransferase: pta (HWI92_24725).
* Acetate <=> Acetyl-CoA. ATP + Acetate + CoA <=> AMP + Diphosphate + Acetyl-CoA (R00235, EC 6.2.1.1). Catalysed by acetyl-CoA synthetase: acs (HWI92_13035).
* 5,10-Methylenetetrahydrofolate <=> 5-Methyltetrahydrofolate. 5-Methyltetrahydrofolate + NAD+ <=> 5,10-Methylenetetrahydrofolate + NADH + H+ (R07168, EC 1.5.1.54). Catalysed by methylenetetrahydrofolate reductase (NADH): metF (HWI92_24330).
* 2-Oxo-3-hydroxy-4-phosphobutanoate <=> O-Phospho-4-hydroxy-L-threonine. O-Phospho-4-hydroxy-L-threonine + 2-Oxoglutarate <=> 2-Oxo-3-hydroxy-4-phosphobutanoate + L-Glutamate (R05085, EC 2.6.1.52). Catalysed by phosphoserine aminotransferase: HWI92_22450.
* 3-Amino-2-oxopropyl phosphate <=> Pyridoxine phosphate. 3-Amino-2-oxopropyl phosphate + 1-Deoxy-D-xylulose 5-phosphate <=> Pyridoxine phosphate + Orthophosphate + 2 H2O (R05838, EC 2.6.99.2). Catalysed by pyridoxine 5-phosphate synthase: HWI92_22730.
* Pyridoxine phosphate <=> Pyridoxal phosphate. Pyridoxine phosphate + Oxygen <=> Hydrogen peroxide + Pyridoxal phosphate (R00278, EC 1.4.3.5). Catalysed by pyridoxamine 5'-phosphate oxidase: pdxH (HWI92_08190).
* D-Glyceraldehyde 3-phosphate <=> 3-Phospho-D-glycerate. D-Glyceraldehyde 3-phosphate + NADP+ + H2O <=> 3-Phospho-D-glycerate + NADPH + H+ (R01058, EC 1.2.1.9). Catalysed by glyceraldehyde-3-phosphate dehydrogenase (NADP+): HWI92_09430.
* Thiamin monophosphate <=> Thiamine. Thiamin monophosphate + H2O <=> Thiamine + Orthophosphate (R02135, EC 3.1.3.1, 3.1.3.100). Catalysed by alkaline phosphatase: HWI92_02530, HWI92_07370; ribosome biogenesis GTPase / thiamine phosphate phosphatase: rsgA (HWI92_15100).
* Thiamine <=> Thiamin diphosphate. ATP + Thiamine <=> AMP + Thiamin diphosphate (R00619, EC 2.7.6.2). Catalysed by thiamine pyrophosphokinase: HWI92_15585.
* 2-trans,6-trans-Farnesal <=> Farnesoic acid. 2-trans,6-trans-Farnesal + NAD+ + H2O <=> Farnesoic acid + NADH + H+ (R08146, EC 1.2.1.3). Catalysed by aldehyde dehydrogenase (NAD+): HWI92_06425.
* L-Threonine <=> 2-Oxobutanoate. L-Threonine <=> 2-Oxobutanoate + Ammonia (R00996, EC 4.3.1.19). Catalysed by threonine dehydratase: ilvA (HWI92_19590).
* (Gal)1 (GlcNAc)2 (S)1 <=> (Gal)1 (GlcNAc)1 (S)1. G13074 + H2O <=> G01391 + N-Acetyl-D-glucosamine (R07809, EC 3.2.1.52). Catalysed by hexosaminidase: HWI92_10610, HWI92_16135.
* (Gal)1 (GlcNAc)2 (S)2 <=> (Gal)1 (GlcNAc)1 (S)1. G13073 + H2O <=> G01391 + N-Acetyl-D-glucosamine 6-sulfate (R07810, EC 3.2.1.52). Catalysed by hexosaminidase: HWI92_10610, HWI92_16135.
* S-Adenosyl-L-homocysteine <=> S-Ribosyl-L-homocysteine. S-Adenosyl-L-homocysteine + H2O <=> S-Ribosyl-L-homocysteine + Adenine (R00194, EC 3.2.2.9). Catalysed by adenosylhomocysteine nucleosidase: HWI92_02635.
